Yersinia pestis CO92 SEED model (ModelSEED/ProjectNotebooks): LOS core oligosaccharide biosynthesis
Organism: Yersinia pestis CO92
5 reactions and 5 genes.

1. sedoheptulose 7-phosphate isomerase, EC 5.-.-.-
   Sedoheptulose7-phosphate <-> D-Glycero-D-manno-heptose7-phosphate  (cytosol)
   Genes: peg.3231 or peg.3523

2. D-glycero-D-manno-heptose 7-phosphate kinase, EC 2.7.-.-
   ATP + D-Glycero-D-manno-heptose7-phosphate <-> ADP + D-Glycero-D-manno-heptose1-7-bisphosphate  (cytosol)
   Genes: peg.808

3. D-glycero-D-manno-heptose 1,7-bisphosphate phosphatase, EC 3.1.-.-
   H2O + D-Glycero-D-manno-heptose1-7-bisphosphate -> Phosphate + H+ + D-Glycero-D-manno-heptose1-phosphate  (cytosol)
   Genes: peg.1204

4. D-glycero-D-manno-hepose 1-phosphate adenyltransferase, EC 2.7.-.-
   ATP + D-Glycero-D-manno-heptose1-phosphate <-> PPi + ADP-D-glycero-D-manno-heptose  (cytosol)
   Genes: peg.808

5. ADP-D-glycero-D-manno-heptose 6-epimerase, EC 5.1.3.20
   ADP-D-glycero-D-manno-heptose <-> ADP-L-glycero-D-manno-heptose  (cytosol)
   Genes: peg.240